Fatty acid biosynthesis - Caulobacter sp. ErkDOM-YI
KEGG pathway caue00061
Organism: Caulobacter sp. ErkDOM-YI (Prokaryotes > Bacteria > Alphaproteobacteria > Caulobacter)
The steps and any description are KEGG's general ones. This genome's genes are matched to them by orthology.
Only part of this genome's gene assignments is listed here.
Class: Metabolism > Lipid metabolism

Reactions
Acetyl-[acyl-carrier protein] + Malonyl-[acyl-carrier protein] => Acetoacetyl-[acp]. Acetyl-[acyl-carrier protein] + Malonyl-[acyl-carrier protein] <=> Acetoacetyl-[acp] + CO2 + Acyl-carrier protein (R04355, EC 2.3.1.179, 2.3.1.41). Catalysed by 3-oxoacyl-[acyl-carrier-protein] synthase I: fabB (ACN2C6_18220); 3-oxoacyl-[acyl-carrier-protein] synthase II: fabF (ACN2C6_07035).
(3R)-3-Hydroxybutanoyl-[acyl-carrier protein] <=> But-2-enoyl-[acyl-carrier protein]. (3R)-3-Hydroxybutanoyl-[acyl-carrier protein] <=> But-2-enoyl-[acyl-carrier protein] + H2O (R04428, EC 4.2.1.59). Catalysed by 3-hydroxyacyl-[acyl-carrier protein] dehydratase / trans-2-decenoyl-[acyl-carrier protein] isomerase: fabA (ACN2C6_18215).
Butyryl-[acp] + Malonyl-[acyl-carrier protein] => 3-Oxohexanoyl-[acp]. Butyryl-[acp] + Malonyl-[acyl-carrier protein] <=> 3-Oxohexanoyl-[acp] + CO2 + Acyl-carrier protein (R04952, EC 2.3.1.179, 2.3.1.41). Catalysed by 3-oxoacyl-[acyl-carrier-protein] synthase I: fabB; 3-oxoacyl-[acyl-carrier-protein] synthase II: fabF.
(3R)-3-Hydroxyhexanoyl-[acyl-carrier protein] <=> trans-Hex-2-enoyl-[acp]. (3R)-3-Hydroxyhexanoyl-[acyl-carrier protein] <=> trans-Hex-2-enoyl-[acp] + H2O (R04954, EC 4.2.1.59). Catalysed by 3-hydroxyacyl-[acyl-carrier protein] dehydratase / trans-2-decenoyl-[acyl-carrier protein] isomerase: fabA.
Hexanoyl-[acp] + Malonyl-[acyl-carrier protein] => 3-Oxooctanoyl-[acp]. Hexanoyl-[acp] + Malonyl-[acyl-carrier protein] <=> 3-Oxooctanoyl-[acp] + CO2 + Acyl-carrier protein (R04957, EC 2.3.1.179, 2.3.1.41). Catalysed by 3-oxoacyl-[acyl-carrier-protein] synthase I: fabB; 3-oxoacyl-[acyl-carrier-protein] synthase II: fabF.
(3R)-3-Hydroxyoctanoyl-[acyl-carrier protein] <=> trans-Oct-2-enoyl-[acp]. (3R)-3-Hydroxyoctanoyl-[acyl-carrier protein] <=> trans-Oct-2-enoyl-[acp] + H2O (R04537, EC 4.2.1.59). Catalysed by 3-hydroxyacyl-[acyl-carrier protein] dehydratase / trans-2-decenoyl-[acyl-carrier protein] isomerase: fabA.
Octanoyl-[acp] + Malonyl-[acyl-carrier protein] => 3-Oxodecanoyl-[acp]. Octanoyl-[acp] + Malonyl-[acyl-carrier protein] <=> 3-Oxodecanoyl-[acp] + CO2 + Acyl-carrier protein (R04960, EC 2.3.1.179, 2.3.1.41). Catalysed by 3-oxoacyl-[acyl-carrier-protein] synthase I: fabB; 3-oxoacyl-[acyl-carrier-protein] synthase II: fabF.
(3R)-3-Hydroxydecanoyl-[acyl-carrier protein] <=> trans-Dec-2-enoyl-[acp]. (3R)-3-Hydroxydecanoyl-[acyl-carrier protein] <=> trans-Dec-2-enoyl-[acp] + H2O (R04535, EC 4.2.1.59). Catalysed by 3-hydroxyacyl-[acyl-carrier protein] dehydratase / trans-2-decenoyl-[acyl-carrier protein] isomerase: fabA.
Decanoyl-[acp] + Malonyl-[acyl-carrier protein] => 3-Oxododecanoyl-[acp]. Decanoyl-[acp] + Malonyl-[acyl-carrier protein] <=> 3-Oxododecanoyl-[acp] + CO2 + Acyl-carrier protein (R04963, EC 2.3.1.179, 2.3.1.41). Catalysed by 3-oxoacyl-[acyl-carrier-protein] synthase I: fabB; 3-oxoacyl-[acyl-carrier-protein] synthase II: fabF.
(3R)-3-Hydroxydodecanoyl-[acyl-carrier protein] <=> trans-Dodec-2-enoyl-[acp]. (3R)-3-Hydroxydodecanoyl-[acyl-carrier protein] <=> trans-Dodec-2-enoyl-[acp] + H2O (R04965, EC 4.2.1.59). Catalysed by 3-hydroxyacyl-[acyl-carrier protein] dehydratase / trans-2-decenoyl-[acyl-carrier protein] isomerase: fabA.
Dodecanoyl-[acyl-carrier protein] + Malonyl-[acyl-carrier protein] => 3-Oxotetradecanoyl-[acp]. Dodecanoyl-[acyl-carrier protein] + Malonyl-[acyl-carrier protein] <=> 3-Oxotetradecanoyl-[acp] + CO2 + Acyl-carrier protein (R04726, EC 2.3.1.179, 2.3.1.41). Catalysed by 3-oxoacyl-[acyl-carrier-protein] synthase I: fabB; 3-oxoacyl-[acyl-carrier-protein] synthase II: fabF.
(3R)-3-Hydroxytetradecanoyl-[acyl-carrier protein] <=> trans-Tetradec-2-enoyl-[acp]. (3R)-3-Hydroxytetradecanoyl-[acyl-carrier protein] <=> trans-Tetradec-2-enoyl-[acp] + H2O (R04568, EC 4.2.1.59). Catalysed by 3-hydroxyacyl-[acyl-carrier protein] dehydratase / trans-2-decenoyl-[acyl-carrier protein] isomerase: fabA.
Tetradecanoyl-[acp] + Malonyl-[acyl-carrier protein] => 3-Oxohexadecanoyl-[acp]. Tetradecanoyl-[acp] + Malonyl-[acyl-carrier protein] <=> 3-Oxohexadecanoyl-[acp] + CO2 + Acyl-carrier protein (R04968, EC 2.3.1.179, 2.3.1.41). Catalysed by 3-oxoacyl-[acyl-carrier-protein] synthase I: fabB; 3-oxoacyl-[acyl-carrier-protein] synthase II: fabF.
(3R)-3-Hydroxypalmitoyl-[acyl-carrier protein] <=> trans-Hexadec-2-enoyl-[acp]. (3R)-3-Hydroxypalmitoyl-[acyl-carrier protein] <=> trans-Hexadec-2-enoyl-[acp] + H2O (R04544, EC 4.2.1.59). Catalysed by 3-hydroxyacyl-[acyl-carrier protein] dehydratase / trans-2-decenoyl-[acyl-carrier protein] isomerase: fabA.
Acetyl-CoA <=> Malonyl-CoA. ATP + Acetyl-CoA + HCO3- <=> ADP + Orthophosphate + Malonyl-CoA (R00742, EC 6.4.1.2). Catalysed by acetyl-CoA carboxylase, biotin carboxylase subunit: accC (ACN2C6_08440); acetyl-CoA carboxylase carboxyl transferase subunit beta: ACN2C6_18935.
Acyl-[acyl-carrier protein] + Malonyl-[acyl-carrier protein] => 3-Oxoacyl-[acyl-carrier protein]. Acyl-[acyl-carrier protein] + Malonyl-[acyl-carrier protein] <=> 3-Oxoacyl-[acyl-carrier protein] + CO2 + Acyl-carrier protein (R02768, EC 2.3.1.179, 2.3.1.41). Catalysed by 3-oxoacyl-[acyl-carrier-protein] synthase I: fabB; 3-oxoacyl-[acyl-carrier-protein] synthase II: fabF.
(3R)-3-Hydroxyacyl-[acyl-carrier protein] <=> trans-2,3-Dehydroacyl-[acyl-carrier protein]. (3R)-3-Hydroxyacyl-[acyl-carrier protein] <=> trans-2,3-Dehydroacyl-[acyl-carrier protein] + H2O (R10208, EC 4.2.1.59). Catalysed by 3-hydroxyacyl-[acyl-carrier protein] dehydratase / trans-2-decenoyl-[acyl-carrier protein] isomerase: fabA.
Hexadecanoyl-[acp] + Malonyl-[acyl-carrier protein] => 3-Oxostearoyl-[acp]. Hexadecanoyl-[acp] + Malonyl-[acyl-carrier protein] <=> 3-Oxostearoyl-[acp] + Acyl-carrier protein + CO2 (R07762, EC 2.3.1.179, 2.3.1.41). Catalysed by 3-oxoacyl-[acyl-carrier-protein] synthase I: fabB; 3-oxoacyl-[acyl-carrier-protein] synthase II: fabF.
trans-Dec-2-enoyl-[acp] <=> cis-Dec-3-enoyl-[acp] (R07639, EC 5.3.3.14). Catalysed by 3-hydroxyacyl-[acyl-carrier protein] dehydratase / trans-2-decenoyl-[acyl-carrier protein] isomerase: fabA.
